Fatty acid biosynthesis in Gardnerella vaginalis
Subsystem of 2702.512 (emmamglass/bacterialvaginosis_interactions), a genome-scale metabolic model of Gardnerella vaginalis. It holds 34 reactions and 6 genes.
The model file names no subsystems; reactions are grouped by the subsystem or pathway that their identifiers have in BiGG, VMH, KEGG or MetaCyc, so a group may be only a fragment of its pathway.
Identifiers like gva:HMPREF0424_0949 are KEGG genes, often of other species, which seem to stand in for this genome's matching genes.

1. Acyl-Coenzyme A Ligase (rxn37337_c), EC 6.2.1.3
   ATP + CoA + Palmitate => PPi + AMP + H+ + Palmitoyl-CoA  (cytosol)
   Genes: gva:HMPREF0424_0949 or gva:HMPREF0424_0812 or gva:HMPREF0424_0860

2. [Acyl-Carrier-Protein] Acetyltransferase (rxn05458_c)
   CoA + H+ + hexadecanoyl-acp <=> Palmitoyl-CoA + ACP  (cytosol)

3. 3-oxoacyl-[acyl-carrier-protein] synthase (rxn31276_c), EC 2.3.1.179, 2.3.1.180, 2.3.1.41
   Myristoyl-ACP + Malonyl-acyl-carrierprotein- <=> 3-oxohexadecanoyl-acp + CO2 + ACP  (cytosol)
   Genes: gva:HMPREF0424_1197

4. (3R)-3-Hydroxypalmitoyl-[acyl-carrier-protein]:NADP+ oxidoreductase (rxn31257_c), EC 1.1.1.100, 2.3.1.85, 2.3.1.86
   R-3-hydroxypalmitoyl-acyl-carrierprotein- + NADP + 2 H+ <=> NADPH + 3-oxohexadecanoyl-acp  (cytosol)
   Genes: gva:HMPREF0424_1197

5. Acetoacetyl-[Acyl-Carrier Protein] Synthase (rxn37965_c), EC 2.3.1.179, 2.3.1.180, 2.3.1.41
   Acetyl-ACP + Malonyl-acyl-carrierprotein- <=> Acetoacetyl-ACP + CO2 + ACP  (cytosol)
   Genes: gva:HMPREF0424_1197

6. (3R)-3-Hydroxybutanoyl-[acyl-carrier protein]:NADP+ oxidoreductase (rxn31254_c), EC 1.1.1.100, 2.3.1.85, 2.3.1.86
   (R)-3-Hydroxybutanoyl-[acyl-carrier protein] + NADP <=> NADPH + Acetoacetyl-ACP  (cytosol)
   Genes: gva:HMPREF0424_1197

7. 3-Oxoacyl-[Acyl-Carrier-Protein] Synthase Homolog (rxn30096_c), EC 2.3.1.-, 2.3.1.179, 2.3.1.41
   hexadecanoyl-acp + H+ + Malonyl-acyl-carrierprotein- <=> 3-Oxostearoyl-[acp] + CO2 + ACP  (cytosol)
   Genes: gva:HMPREF0424_1197

8. Beta-Ketoacyl-Acp Synthetase (rxn38490_c), EC 2.3.1.179, 2.3.1.180, 2.3.1.41
   Dodecanoyl-ACP + Malonyl-acyl-carrierprotein- <=> CO2 + 3-oxotetradecanoyl-acp + ACP  (cytosol)
   Genes: gva:HMPREF0424_1197

9. 3-Oxo-Meristoyl-[Acyl-Carrier Protein] Reductase (rxn38492_c), EC 1.1.1.100, 2.3.1.85, 2.3.1.86
   HMA + NADP <=> 3-oxotetradecanoyl-acp + NADPH  (cytosol)
   Genes: gva:HMPREF0424_1197

10. 3-oxo-dodecanoyl-[acyl-carrier protein] synthase (rxn38487_c), EC 2.3.1.179, 2.3.1.180, 2.3.1.41
   Decanoyl-ACP + Malonyl-acyl-carrierprotein- <=> CO2 + 3-oxododecanoyl-acp + ACP  (cytosol)
   Genes: gva:HMPREF0424_1197

11. 3-Oxo-Dodecanoyl-[Acyl-Carrier Protein] Reductase (rxn38489_c), EC 1.1.1.100, 2.3.1.85, 2.3.1.86
   D-3-Hydroxydodecanoyl-[acp] + NADP <=> 3-oxododecanoyl-acp + NADPH  (cytosol)
   Genes: gva:HMPREF0424_1197

12. FabD (rxn30156_c), EC 2.3.1.39, 2.3.1.85, 2.3.1.86
   Malonyl-CoA + H+ + ACP <=> CoA + Malonyl-acyl-carrierprotein-  (cytosol)
   Genes: gva:HMPREF0424_1197

13. 3-oxo-decanoyl-[acyl-carrier protein] synthase (rxn38486_c), EC 2.3.1.179, 2.3.1.180, 2.3.1.41
   Octanoyl-ACP + Malonyl-acyl-carrierprotein- <=> 3-oxodecanoyl-acp + CO2 + ACP  (cytosol)
   Genes: gva:HMPREF0424_1197

14. (3R)-3-Hydroxydecanoyl-[acyl-carrier-protein]:NADP+ oxidoreductase (rxn31255_c), EC 1.1.1.100, 2.3.1.85, 2.3.1.86
   (R)-3-Hydroxydecanoyl-[acyl-carrier protein] + NADP <=> NADPH + H+ + 3-oxodecanoyl-acp  (cytosol)
   Genes: gva:HMPREF0424_1197

15. 3-oxoacyl-[acyl-carrier-protein] synthase III, beta-ketoacyl-ACP synthase III / 3-ketoacyl-acyl carrier protein synthase III (KAS III) (rxn31225_c), EC 2.3.1.179, 2.3.1.180, 2.3.1.38
   Acetyl-CoA + ACP <=> CoA + Acetyl-ACP  (cytosol)
   Genes: gva:HMPREF0424_1197

16. 3-oxo-hexanoyl-[acyl-carrier protein] synthase (rxn38482_c), EC 2.3.1.179, 2.3.1.180, 2.3.1.41
   Butyryl-ACP + Malonyl-acyl-carrierprotein- <=> 3-Oxohexanoyl-[acp] + CO2 + ACP  (cytosol)
   Genes: gva:HMPREF0424_1197

17. 3-Hydroxyhexanoyl-[Acyl-Carrier Protein] Reductase (rxn38484_c), EC 1.1.1.100, 2.3.1.85, 2.3.1.86
   NADP + D-3-Hydroxyhexanoyl-[acp] <=> NADPH + 3-Oxohexanoyl-[acp]  (cytosol)
   Genes: gva:HMPREF0424_1197

18. 3-oxo-octanoyl-[acyl-carrier protein] synthase (rxn38485_c), EC 2.3.1.179, 2.3.1.180, 2.3.1.41
   H+ + Hexanoyl-ACP + Malonyl-acyl-carrierprotein- <=> CO2 + 3-oxooctanoyl-acp + ACP  (cytosol)
   Genes: gva:HMPREF0424_1197

19. (3R)-3-Hydroxyoctanoyl-[acyl-carrier-protein]:NADP+ oxidoreductase (rxn31256_c), EC 1.1.1.100, 2.3.1.85, 2.3.1.86
   (R)-3-Hydroxyoctanoyl-[acyl-carrier protein] + NADP <=> 3-oxooctanoyl-acp + NADPH + H+  (cytosol)
   Genes: gva:HMPREF0424_1197

20. Trans Dodec-2-Enoyl-[Acp] Reductase (rxn25749_c), EC 1.3.1.9, 2.3.1.86
   Dodecanoyl-ACP + NAD <=> (2E)-Dodecenoyl-[acp] + NADH + 2 H+  (cytosol)
   Genes: gva:HMPREF0424_1197 or sgy:Sgly_3035

21. Fatty-Acid Synthase (rxn31325_c), EC 2.3.1.85, 2.3.1.86, 4.2.1.58
   D-3-Hydroxydodecanoyl-[acp] <=> H2O + (2E)-Dodecenoyl-[acp]  (cytosol)
   Genes: gva:HMPREF0424_1197

22. 2enoyl-acp reductase (c10:0) (rxn31272_c), EC 1.3.1.9, 2.3.1.86
   Decanoyl-ACP + NAD <=> (2E)-Decenoyl-[acp] + NADH + 2 H+  (cytosol)
   Genes: gva:HMPREF0424_1197 or sgy:Sgly_3035

23. Fatty-Acid Synthase (rxn31324_c), EC 2.3.1.85, 2.3.1.86, 4.2.1.58
   (R)-3-Hydroxydecanoyl-[acyl-carrier protein] <=> H2O + H+ + (2E)-Decenoyl-[acp]  (cytosol)
   Genes: gva:HMPREF0424_1197

24. Fatty-Acid Synthase (rxn31323_c), EC 2.3.1.85, 2.3.1.86, 4.2.1.58
   (R)-3-Hydroxyoctanoyl-[acyl-carrier protein] <=> (2E)-Octenoyl-[acp] + H2O  (cytosol)
   Genes: gva:HMPREF0424_1197

25. Trans Oct-2-Enoyl-[Acp] Reductase (rxn25746_c), EC 1.3.1.9, 2.3.1.86
   Octanoyl-ACP + NAD <=> NADH + H+ + (2E)-Octenoyl-[acp]  (cytosol)
   Genes: gva:HMPREF0424_1197 or sgy:Sgly_3035

26. Fatty-Acid Synthase (rxn31326_c), EC 2.3.1.85, 2.3.1.86, 4.2.1.59
   HMA <=> (2E)-Tetradecenoyl-[acp] + H2O  (cytosol)
   Genes: gva:HMPREF0424_1197

27. C-acyltransferase(decarboxylating, oxoacyl- and enoyl-reducing) (rxn31275_c), EC 1.3.1.9, 2.3.1.86
   NAD + Myristoyl-ACP <=> NADH + 2 H+ + (2E)-Tetradecenoyl-[acp]  (cytosol)
   Genes: gva:HMPREF0424_1197 or sgy:Sgly_3035

28. 2enoyl-acp reductase (c16:0) (rxn31277_c), EC 1.3.1.9, 2.3.1.86
   NAD + hexadecanoyl-acp <=> (2E)-Hexadecenoyl-[acp] + NADH + H+  (cytosol)
   Genes: gva:HMPREF0424_1197 or sgy:Sgly_3035

29. Fatty-Acid Synthase (rxn31327_c), EC 2.3.1.85, 2.3.1.86, 4.2.1.61
   2 H+ + R-3-hydroxypalmitoyl-acyl-carrierprotein- <=> H2O + (2E)-Hexadecenoyl-[acp]  (cytosol)
   Genes: gva:HMPREF0424_1197

30. Trans Hex-2-Enoyl-[Acp]-Reductase (rxn25745_c), EC 1.3.1.9, 2.3.1.86
   Hexanoyl-ACP + NAD <=> (2E)-Hexenoyl-[acp] + NADH + H+  (cytosol)
   Genes: gva:HMPREF0424_1197 or sgy:Sgly_3035

31. Fatty-Acid Synthase (rxn31322_c), EC 2.3.1.85, 2.3.1.86, 4.2.1.58
   D-3-Hydroxyhexanoyl-[acp] <=> H2O + (2E)-Hexenoyl-[acp]  (cytosol)
   Genes: gva:HMPREF0424_1197

32. 2enoyl-acp reductase (c4:0) (rxn31253_c), EC 1.3.1.9, 2.3.1.86
   Butyryl-ACP + NAD <=> But-2-enoyl-[acyl-carrier protein] + NADH + 2 H+  (cytosol)
   Genes: gva:HMPREF0424_1197 or sgy:Sgly_3035

33. Crotonoyl-[Acyl-Carrier-Protein] Hydratase (rxn31321_c), EC 4.2.1.58
   (R)-3-Hydroxybutanoyl-[acyl-carrier protein] <=> H2O + But-2-enoyl-[acyl-carrier protein]  (cytosol)
   Genes: gva:HMPREF0424_1197

34. ACCOACr (rxn38011_c), EC 6.4.1.2
   ATP + Acetyl-CoA + H2CO3 => ADP + Phosphate + H+ + Malonyl-CoA  (cytosol)
   Genes: gva:HMPREF0424_1199

Genes: gva:HMPREF0424_0949, gva:HMPREF0424_0812, gva:HMPREF0424_0860, gva:HMPREF0424_1197, sgy:Sgly_3035, gva:HMPREF0424_1199